Cardiolipin Biosynthesis CL(20:3(11Z,14Z,17Z)/16:0/18:1(9Z)/14:0) (SMP0312464)

Organism: Mus musculus
Category: Metabolite Pathway / Metabolic

Reactions among these elements:
1. Dihydroxyacetone phosphate + NADH => Glycerol 3-phosphate + NAD; catalyst: Glycerol-3-phosphate dehydrogenase [NAD(+)], cytoplasmic (Gpd1)

Proteins:
Glycerol-3-phosphate dehydrogenase [NAD(+)], cytoplasmic (Gpd1, P13707); Glycerol-3-phosphate dehydrogenase [NAD(+)], cytoplasmic (Gpd1, Q5DTS5); 1-Acyl-sn-glycerol-3-phosphate acyltransferase epsilon (Agpat5, Q9D1E8); 1-acyl-sn-glycerol-3-phosphate acyltransferase epsilon (Agpat5, Q8CGN6); Phosphatidate cytidylyltransferase 2 (Cds2, Q99L43); Phosphatidate cytidylyltransferase 2 (Cds2, Q6NSU1); CDP-diacylglycerol--glycerol-3-phosphate 3-phosphatidyltransferase, mitochondrial (Pgs1, Q8BHF7); CDP-diacylglycerol--glycerol-3-phosphate 3-phosphatidyltransferase, mitochondrial (Pgs1, Q8R4R7); Phosphatidylglycerophosphatase and protein-tyrosine phosphatase 1 (Ptpmt1, Q66GT5); Phosphatidylglycerophosphatase and protein-tyrosine phosphatase 1 (Ptpmt1, Q9D622); Glycerol-3-phosphate acyltransferase; Cardiolipin synthase

Genes in the diagram:
Gpam, Crls1

Metabolites:
CDP-DG(18:1(9Z)/14:0); Coenzyme A; Cytidine monophosphate; Cytidine triphosphate; Dihydroxyacetone phosphate; Eicosatrienoyl-CoA; Glycerol 3-phosphate; Hydrogen Ion; NAD; NADH; PG(16:0/16:0); Phosphate; Pyrophosphate; Water

Description:
Cardiolipin (CL) is an important component of the inner mitochondrial membrane where it constitutes about 20% of the total lipid composition. It is essential for the optimal function of numerous enzymes that are involved in mitochondrial energy metabolism (Wikipedia). Cardiolipin biosynthesis occurs mainly in the mitochondria, but there also exists an alternative synthesis route for CDP-diacylglycerol that takes place in the endoplasmic reticulum. This second route may supplement this pathway. All membrane-localized enzymes are coloured dark green in the image. First, dihydroxyacetone phosphate (or glycerone phosphate) from glycolysis is used by the cytosolic enzyme glycerol-3-phosphate dehydrogenase [NAD(+)] to synthesize sn-glycerol 3-phosphate. Second, the mitochondrial outer membrane enzyme glycerol-3-phosphate acyltransferase esterifies an acyl-group to the sn-1 position of sn-glycerol 3-phosphate to form 1-acyl-sn-glycerol 3-phosphate (lysophosphatidic acid or LPA). Third, the enzyme 1-acyl-sn-glycerol-3-phosphate acyltransferase converts LPA into phosphatidic acid (PA or 1,2-diacyl-sn-glycerol 3-phosphate) by esterifying an acyl-group to the sn-2 position of the glycerol backbone. PA is then transferred to the inner mitochondrial membrane to continue cardiolipin synthesis. Fourth, magnesium-dependent phosphatidate cytidylyltransferase catalyzes the conversion of PA into CDP-diacylglycerol. Fifth, CDP-diacylglycerol--glycerol-3-phosphate 3-phosphatidyltransferase synthesizes phosphatidylglycerophosphate (PGP). Sixth, phosphatidylglycerophosphatase and protein-tyrosine phosphatase dephosphorylates PGP to form phosphatidylglycerol (PG). Last, cardiolipin synthase catalyzes the synthesis of cardiolipin by transferring a phosphatidyl group from a second CDP-diacylglycerol to PG. It requires a divalent metal cation cofactor.

References:
PMID 3027100, PMID 3755721, PMID 3015943, PMID 1721057, PMID 16682971, PMID 16141072